Pathway: Viral life cycle - HIV-1 - Acinetobacter sp. Tol 5
KEGG pathway aciz03250
Organism: Acinetobacter sp. Tol 5 (Prokaryotes > Bacteria > other Gammaproteobacteria > Acinetobacter)
Genes are placed on KEGG's reference pathway by orthology. The organism may not use every step.
Class: Genetic Information Processing > Information processing in viruses

[Genes]
- ppiA (TOL5_00150): peptidyl-prolyl cis-trans isomerase A (cyclophilin A) [K03767; EC 5.2.1.8]
